One subsystem of ecModel (SysBioChalmers/EnzymeConstrained_humanModels), a genome-scale metabolic model of Homo sapiens: 285 reactions and 4 genes (part 1 of 2).

reaction | equation | compartment | EC | gene rule | PMID
HMR_2787 | dodecanoylcarnitine [endoplasmic reticulum] + L-carnitine [cytosol] -> dodecanoylcarnitine [cytosol] + L-carnitine [endoplasmic reticulum] | several | - | SLC22A5 | -
(reversible) | dodecanoylcarnitine [cytosol] + L-carnitine [endoplasmic reticulum] -> dodecanoylcarnitine [endoplasmic reticulum] + L-carnitine [cytosol] | several | - | SLC22A5 | -
(No1) | CoA [endoplasmic reticulum] + dodecanoylcarnitine [endoplasmic reticulum] + 7.215e-06 prot_P43155 [extracellular] -> lauroyl-CoA [endoplasmic reticulum] + L-carnitine [endoplasmic reticulum] | several | - | CRAT | -
(reversible) (No1) | lauroyl-CoA [endoplasmic reticulum] + L-carnitine [endoplasmic reticulum] + 7.215e-06 prot_P43155 [extracellular] -> CoA [endoplasmic reticulum] + dodecanoylcarnitine [endoplasmic reticulum] | several | - | CRAT | -
HMR_2825 | L-carnitine [endoplasmic reticulum] + L-oleoylcarnitine [cytosol] -> L-carnitine [cytosol] + L-oleoylcarnitine [endoplasmic reticulum] | several | - | SLC22A5 | -
HMR_2789 | L-carnitine [cytosol] + tridecanoylcarnitine [endoplasmic reticulum] -> L-carnitine [endoplasmic reticulum] + tridecanoylcarnitine [cytosol] | several | - | SLC22A5 | -
HMR_2829 | (9E)-octadecenoylcarnitine [cytosol] + L-carnitine [endoplasmic reticulum] -> (9E)-octadecenoylcarnitine [endoplasmic reticulum] + L-carnitine [cytosol] | several | - | SLC22A5 | -
(No1) | (9E)-octadecenoylcarnitine [endoplasmic reticulum] + CoA [endoplasmic reticulum] + 7.215e-06 prot_P43155 [extracellular] -> (9E)-octadecenoyl-CoA [endoplasmic reticulum] + L-carnitine [endoplasmic reticulum] | several | - | CRAT | -
HMR_2833 | (6Z,9Z)-octadecadienoylcarnitine [cytosol] + L-carnitine [endoplasmic reticulum] -> (6Z,9Z)-octadecadienoylcarnitine [endoplasmic reticulum] + L-carnitine [cytosol] | several | - | SLC22A5 | -
(No1) | (6Z,9Z)-octadecadienoylcarnitine [endoplasmic reticulum] + CoA [endoplasmic reticulum] + 7.215e-06 prot_P43155 [extracellular] -> (6Z,9Z)-octadecadienoyl-CoA [endoplasmic reticulum] + L-carnitine [endoplasmic reticulum] | several | - | CRAT | -
HMR_2845 | (8Z,11Z)-eicosadienoylcarnitine [cytosol] + L-carnitine [endoplasmic reticulum] -> (8Z,11Z)-eicosadienoylcarnitine [endoplasmic reticulum] + L-carnitine [cytosol] | several | - | SLC22A5 | -
(reversible) | (8Z,11Z)-eicosadienoylcarnitine [endoplasmic reticulum] + L-carnitine [cytosol] -> (8Z,11Z)-eicosadienoylcarnitine [cytosol] + L-carnitine [endoplasmic reticulum] | several | - | SLC22A5 | -
HMR_2847 | (5Z,8Z,11Z)-eicosatrienoylcarnitine [cytosol] + L-carnitine [endoplasmic reticulum] -> (5Z,8Z,11Z)-eicosatrienoylcarnitine [endoplasmic reticulum] + L-carnitine [cytosol] | several | - | SLC22A5 | -
(reversible) | (5Z,8Z,11Z)-eicosatrienoylcarnitine [endoplasmic reticulum] + L-carnitine [cytosol] -> (5Z,8Z,11Z)-eicosatrienoylcarnitine [cytosol] + L-carnitine [endoplasmic reticulum] | several | - | SLC22A5 | -
HMR 2861 | (6Z,9Z,12Z,15Z)-octadecatetraenoylcarnitine [cytosol] + L-carnitine [endoplasmic reticulum] -> (6Z,9Z,12Z,15Z)-octadecatetraenoylcarnitine [endoplasmic reticulum] + L-carnitine [cytosol] | several | - | SLC22A5 | -
(reversible) | (6Z,9Z,12Z,15Z)-octadecatetraenoylcarnitine [endoplasmic reticulum] + L-carnitine [cytosol] -> (6Z,9Z,12Z,15Z)-octadecatetraenoylcarnitine [cytosol] + L-carnitine [endoplasmic reticulum] | several | - | SLC22A5 | -
HMR_2863 | (8Z,11Z,14Z,17Z)-eicosatetraenoylcarnitine [cytosol] + L-carnitine [endoplasmic reticulum] -> (8Z,11Z,14Z,17Z)-eicosatetraenoylcarnitine [endoplasmic reticulum] + L-carnitine [cytosol] | several | - | SLC22A5 | -
(reversible) | (8Z,11Z,14Z,17Z)-eicosatetraenoylcarnitine [endoplasmic reticulum] + L-carnitine [cytosol] -> (8Z,11Z,14Z,17Z)-eicosatetraenoylcarnitine [cytosol] + L-carnitine [endoplasmic reticulum] | several | - | SLC22A5 | -
HMR 2865 | (5Z,8Z,11Z,14Z,17Z)-eicosapentaenoylcarnitine [cytosol] + L-carnitine [endoplasmic reticulum] -> (5Z,8Z,11Z,14Z,17Z)-eicosapentaenoylcarnitine [endoplasmic reticulum] + L-carnitine [cytosol] | several | - | SLC22A5 | -
(reversible) | (5Z,8Z,11Z,14Z,17Z)-eicosapentaenoylcarnitine [endoplasmic reticulum] + L-carnitine [cytosol] -> (5Z,8Z,11Z,14Z,17Z)-eicosapentaenoylcarnitine [cytosol] + L-carnitine [endoplasmic reticulum] | several | - | SLC22A5 | -
HMR_2867 | (7Z,10Z,13Z,16Z,19Z)-docosapentaenoylcarnitine [cytosol] + L-carnitine [endoplasmic reticulum] -> (7Z,10Z,13Z,16Z,19Z)-docosapentaenoylcarnitine [endoplasmic reticulum] + L-carnitine [cytosol] | several | - | SLC22A5 | -
(reversible) | (7Z,10Z,13Z,16Z,19Z)-docosapentaenoylcarnitine [endoplasmic reticulum] + L-carnitine [cytosol] -> (7Z,10Z,13Z,16Z,19Z)-docosapentaenoylcarnitine [cytosol] + L-carnitine [endoplasmic reticulum] | several | - | SLC22A5 | -
HMR_2871 | (11Z,14Z,17Z)-eicosatrienoylcarnitine [cytosol] + L-carnitine [endoplasmic reticulum] -> (11Z,14Z,17Z)-eicosatrienoylcarnitine [endoplasmic reticulum] + L-carnitine [cytosol] | several | - | SLC22A5 | -
(reversible) | (11Z,14Z,17Z)-eicosatrienoylcarnitine [endoplasmic reticulum] + L-carnitine [cytosol] -> (11Z,14Z,17Z)-eicosatrienoylcarnitine [cytosol] + L-carnitine [endoplasmic reticulum] | several | - | SLC22A5 | -
HMR_2873 | 13,16,19-docosatrienoylcarnitine [cytosol] + L-carnitine [endoplasmic reticulum] -> 13,16,19-docosatrienoylcarnitine [endoplasmic reticulum] + L-carnitine [cytosol] | several | - | SLC22A5 | -
(reversible) | 13,16,19-docosatrienoylcarnitine [endoplasmic reticulum] + L-carnitine [cytosol] -> 13,16,19-docosatrienoylcarnitine [cytosol] + L-carnitine [endoplasmic reticulum] | several | - | SLC22A5 | -
HMR_2875 | 10,13,16,19-docosatetraenoylcarnitine [cytosol] + L-carnitine [endoplasmic reticulum] -> 10,13,16,19-docosatetraenoylcarnitine [endoplasmic reticulum] + L-carnitine [cytosol] | several | - | SLC22A5 | -
(reversible) | 10,13,16,19-docosatetraenoylcarnitine [endoplasmic reticulum] + L-carnitine [cytosol] -> 10,13,16,19-docosatetraenoylcarnitine [cytosol] + L-carnitine [endoplasmic reticulum] | several | - | SLC22A5 | -
HMR_2878 | 12,15,18,21-tetracosatetraenoylcarnitine [cytosol] + L-carnitine [endoplasmic reticulum] -> 12,15,18,21-tetracosatetraenoylcarnitine [endoplasmic reticulum] + L-carnitine [cytosol] | several | - | SLC22A5 | -
(reversible) | 12,15,18,21-tetracosatetraenoylcarnitine [endoplasmic reticulum] + L-carnitine [cytosol] -> 12,15,18,21-tetracosatetraenoylcarnitine [cytosol] + L-carnitine [endoplasmic reticulum] | several | - | SLC22A5 | -
HMR_2898 | (4Z,7Z,10Z,13Z,16Z)-docosapentaenoylcarnitine [cytosol] + L-carnitine [endoplasmic reticulum] -> (4Z,7Z,10Z,13Z,16Z)-docosapentaenoylcarnitine [endoplasmic reticulum] + L-carnitine [cytosol] | several | - | SLC22A5 | -
(reversible) | (4Z,7Z,10Z,13Z,16Z)-docosapentaenoylcarnitine [endoplasmic reticulum] + L-carnitine [cytosol] -> (4Z,7Z,10Z,13Z,16Z)-docosapentaenoylcarnitine [cytosol] + L-carnitine [endoplasmic reticulum] | several | - | SLC22A5 | -
HMR_2902 | (13Z,16Z)-docosadienoylcarnitine [cytosol] + L-carnitine [endoplasmic reticulum] -> (13Z,16Z)-docosadienoylcarnitine [endoplasmic reticulum] + L-carnitine [cytosol] | several | - | SLC22A5 | -
(reversible) | (13Z,16Z)-docosadienoylcarnitine [endoplasmic reticulum] + L-carnitine [cytosol] -> (13Z,16Z)-docosadienoylcarnitine [cytosol] + L-carnitine [endoplasmic reticulum] | several | - | SLC22A5 | -
HMR_2904 | 10,13,16-docosatrienoylcarnitine [cytosol] + L-carnitine [endoplasmic reticulum] -> 10,13,16-docosatrienoylcarnitine [endoplasmic reticulum] + L-carnitine [cytosol] | several | - | SLC22A5 | -
(reversible) | 10,13,16-docosatrienoylcarnitine [endoplasmic reticulum] + L-carnitine [cytosol] -> 10,13,16-docosatrienoylcarnitine [cytosol] + L-carnitine [endoplasmic reticulum] | several | - | SLC22A5 | -
HMR_2913 | (15Z)-tetracosenoylcarnitine [cytosol] + L-carnitine [endoplasmic reticulum] -> (15Z)-tetracosenoylcarnitine [endoplasmic reticulum] + L-carnitine [cytosol] | several | - | SLC22A5 | -
(reversible) | (15Z)-tetracosenoylcarnitine [endoplasmic reticulum] + L-carnitine [cytosol] -> (15Z)-tetracosenoylcarnitine [cytosol] + L-carnitine [endoplasmic reticulum] | several | - | SLC22A5 | -
(reversible) (arm) | (15Z)-tetracosenoylcarnitine + CoA -> pmet_HMR_2912_REV | cytosol | - | CPT1A or CPT1B | -
(reversible) (No1) | 0.0057438 prot_P50416 [extracellular] + pmet_HMR_2912_REV [cytosol] -> (15Z)-tetracosenoyl-CoA [cytosol] + L-carnitine [cytosol] | several | - | CPT1A | -
(arm) | (15Z)-tetracosenoyl-CoA + L-carnitine -> pmet_HMR_2912 | cytosol | - | CPT1A or CPT1B | -
(No1) | 0.0057438 prot_P50416 [extracellular] + pmet_HMR_2912 [cytosol] -> (15Z)-tetracosenoylcarnitine [cytosol] + CoA [cytosol] | several | - | CPT1A | -
(No2) | 0.0057438 prot_Q92523 [extracellular] + pmet_HMR_2912 [cytosol] -> (15Z)-tetracosenoylcarnitine [cytosol] + CoA [cytosol] | several | - | CPT1B | -
HMR_2791 | L-carnitine [cytosol] + tetradecanoylcarnitine [endoplasmic reticulum] -> L-carnitine [endoplasmic reticulum] + tetradecanoylcarnitine [cytosol] | several | - | SLC22A5 | -
HMR_2922 | (9Z,12Z,15Z,18Z,21Z)-tetracosapentaenoylcarnitine [cytosol] + L-carnitine [endoplasmic reticulum] -> (9Z,12Z,15Z,18Z,21Z)-tetracosapentaenoylcarnitine [endoplasmic reticulum] + L-carnitine [cytosol] | several | - | SLC22A5 | -
(reversible) | (9Z,12Z,15Z,18Z,21Z)-tetracosapentaenoylcarnitine [endoplasmic reticulum] + L-carnitine [cytosol] -> (9Z,12Z,15Z,18Z,21Z)-tetracosapentaenoylcarnitine [cytosol] + L-carnitine [endoplasmic reticulum] | several | - | SLC22A5 | -
(reversible) (arm) | (9Z,12Z,15Z,18Z,21Z)-tetracosapentaenoylcarnitine + CoA -> pmet_HMR_2921_REV | cytosol | - | CPT1A or CPT1B | -
(reversible) (No1) | 0.0057438 prot_P50416 [extracellular] + pmet_HMR_2921_REV [cytosol] -> (9Z,12Z,15Z,18Z,21Z)-tetracosapentaenoyl-CoA [cytosol] + L-carnitine [cytosol] | several | - | CPT1A | -
(arm) | (9Z,12Z,15Z,18Z,21Z)-tetracosapentaenoyl-CoA + L-carnitine -> pmet_HMR_2921 | cytosol | - | CPT1A or CPT1B | -
(No1) | 0.0057438 prot_P50416 [extracellular] + pmet_HMR_2921 [cytosol] -> (9Z,12Z,15Z,18Z,21Z)-tetracosapentaenoylcarnitine [cytosol] + CoA [cytosol] | several | - | CPT1A | -
(No2) | 0.0057438 prot_Q92523 [extracellular] + pmet_HMR_2921 [cytosol] -> (9Z,12Z,15Z,18Z,21Z)-tetracosapentaenoylcarnitine [cytosol] + CoA [cytosol] | several | - | CPT1B | -
HMR_2793 | L-carnitine [cytosol] + tetradecenoylcarnitine(5) [endoplasmic reticulum] -> L-carnitine [endoplasmic reticulum] + tetradecenoylcarnitine(5) [cytosol] | several | - | SLC22A5 | -
HMR_2925 | (9Z,12Z,15Z,18Z)-tetracosatetraenoylcarnitine [cytosol] + L-carnitine [endoplasmic reticulum] -> (9Z,12Z,15Z,18Z)-tetracosatetraenoylcarnitine [endoplasmic reticulum] + L-carnitine [cytosol] | several | - | SLC22A5 | -
(reversible) | (9Z,12Z,15Z,18Z)-tetracosatetraenoylcarnitine [endoplasmic reticulum] + L-carnitine [cytosol] -> (9Z,12Z,15Z,18Z)-tetracosatetraenoylcarnitine [cytosol] + L-carnitine [endoplasmic reticulum] | several | - | SLC22A5 | -
(reversible) (arm) | (9Z,12Z,15Z,18Z)-tetracosatetraenoylcarnitine + CoA -> pmet_HMR_2924_REV | cytosol | - | CPT1A or CPT1B | -
(reversible) (No1) | 0.0057438 prot_P50416 [extracellular] + pmet_HMR_2924_REV [cytosol] -> (9Z,12Z,15Z,18Z)-tetracosatetraenoyl-CoA [cytosol] + L-carnitine [cytosol] | several | - | CPT1A | -
(arm) | (9Z,12Z,15Z,18Z)-tetracosatetraenoyl-CoA + L-carnitine -> pmet_HMR_2924 | cytosol | - | CPT1A or CPT1B | -
(No1) | 0.0057438 prot_P50416 [extracellular] + pmet_HMR_2924 [cytosol] -> (9Z,12Z,15Z,18Z)-tetracosatetraenoylcarnitine [cytosol] + CoA [cytosol] | several | - | CPT1A | -
(No2) | 0.0057438 prot_Q92523 [extracellular] + pmet_HMR_2924 [cytosol] -> (9Z,12Z,15Z,18Z)-tetracosatetraenoylcarnitine [cytosol] + CoA [cytosol] | several | - | CPT1B | -
HMR_2795 | L-carnitine [cytosol] + tetradecenoylcarnitine(7) [endoplasmic reticulum] -> L-carnitine [endoplasmic reticulum] + tetradecenoylcarnitine(7) [cytosol] | several | - | SLC22A5 | -
HMR_2928 | (6Z,9Z,12Z,15Z,18Z)-tetracosapentaenoylcarnitine [cytosol] + L-carnitine [endoplasmic reticulum] -> (6Z,9Z,12Z,15Z,18Z)-tetracosapentaenoylcarnitine [endoplasmic reticulum] + L-carnitine [cytosol] | several | - | SLC22A5 | -
(reversible) | (6Z,9Z,12Z,15Z,18Z)-tetracosapentaenoylcarnitine [endoplasmic reticulum] + L-carnitine [cytosol] -> (6Z,9Z,12Z,15Z,18Z)-tetracosapentaenoylcarnitine [cytosol] + L-carnitine [endoplasmic reticulum] | several | - | SLC22A5 | -
(reversible) (arm) | (6Z,9Z,12Z,15Z,18Z)-tetracosapentaenoylcarnitine + CoA -> pmet_HMR_2927_REV | cytosol | - | CPT1A or CPT1B | -
(reversible) (No1) | 0.0057438 prot_P50416 [extracellular] + pmet_HMR_2927_REV [cytosol] -> (6Z,9Z,12Z,15Z,18Z)-tetracosapentaenoyl-CoA [cytosol] + L-carnitine [cytosol] | several | - | CPT1A | -
(arm) | (6Z,9Z,12Z,15Z,18Z)-tetracosapentaenoyl-CoA + L-carnitine -> pmet_HMR_2927 | cytosol | - | CPT1A or CPT1B | -
(No1) | 0.0057438 prot_P50416 [extracellular] + pmet_HMR_2927 [cytosol] -> (6Z,9Z,12Z,15Z,18Z)-tetracosapentaenoylcarnitine [cytosol] + CoA [cytosol] | several | - | CPT1A | -
(No2) | 0.0057438 prot_Q92523 [extracellular] + pmet_HMR_2927 [cytosol] -> (6Z,9Z,12Z,15Z,18Z)-tetracosapentaenoylcarnitine [cytosol] + CoA [cytosol] | several | - | CPT1B | -
HMR_2797 | L-carnitine [cytosol] + tetradecenoylcarnitine(9) [endoplasmic reticulum] -> L-carnitine [endoplasmic reticulum] + tetradecenoylcarnitine(9) [cytosol] | several | - | SLC22A5 | -
HMR_2931 | (6Z,9Z,12Z,15Z,18Z,21Z)-tetracosahexaenoylcarnitine [cytosol] + L-carnitine [endoplasmic reticulum] -> (6Z,9Z,12Z,15Z,18Z,21Z)-tetracosahexaenoylcarnitine [endoplasmic reticulum] + L-carnitine [cytosol] | several | - | SLC22A5 | -
(reversible) | (6Z,9Z,12Z,15Z,18Z,21Z)-tetracosahexaenoylcarnitine [endoplasmic reticulum] + L-carnitine [cytosol] -> (6Z,9Z,12Z,15Z,18Z,21Z)-tetracosahexaenoylcarnitine [cytosol] + L-carnitine [endoplasmic reticulum] | several | - | SLC22A5 | -
(reversible) (arm) | (6Z,9Z,12Z,15Z,18Z,21Z)-tetracosahexaenoylcarnitine + CoA -> pmet_HMR_2930_REV | cytosol | - | CPT1A or CPT1B | -
(reversible) (No1) | 0.0057438 prot_P50416 [extracellular] + pmet_HMR_2930_REV [cytosol] -> (6Z,9Z,12Z,15Z,18Z,21Z)-tetracosahexaenoyl-CoA [cytosol] + L-carnitine [cytosol] | several | - | CPT1A | -
(arm) | (6Z,9Z,12Z,15Z,18Z,21Z)-tetracosahexaenoyl-CoA + L-carnitine -> pmet_HMR_2930 | cytosol | - | CPT1A or CPT1B | -
(No1) | 0.0057438 prot_P50416 [extracellular] + pmet_HMR_2930 [cytosol] -> (6Z,9Z,12Z,15Z,18Z,21Z)-tetracosahexaenoylcarnitine [cytosol] + CoA [cytosol] | several | - | CPT1A | -
(No2) | 0.0057438 prot_Q92523 [extracellular] + pmet_HMR_2930 [cytosol] -> (6Z,9Z,12Z,15Z,18Z,21Z)-tetracosahexaenoylcarnitine [cytosol] + CoA [cytosol] | several | - | CPT1B | -
HMR_2799 | L-carnitine [cytosol] + pentadecanoylcarnitine [endoplasmic reticulum] -> L-carnitine [endoplasmic reticulum] + pentadecanoylcarnitine [cytosol] | several | - | SLC22A5 | -
(reversible) | L-carnitine [endoplasmic reticulum] + tridecanoylcarnitine [cytosol] -> L-carnitine [cytosol] + tridecanoylcarnitine [endoplasmic reticulum] | several | - | SLC22A5 | -
HMR_2801 | L-carnitine [cytosol] + L-palmitoylcarnitine [endoplasmic reticulum] -> L-carnitine [endoplasmic reticulum] + L-palmitoylcarnitine [cytosol] | several | - | SLC22A5 | -
(reversible) | L-carnitine [endoplasmic reticulum] + tetradecanoylcarnitine [cytosol] -> L-carnitine [cytosol] + tetradecanoylcarnitine [endoplasmic reticulum] | several | - | SLC22A5 | -
HMR_2805 | hexadecenoylcarnitine(9) [endoplasmic reticulum] + L-carnitine [cytosol] -> hexadecenoylcarnitine(9) [cytosol] + L-carnitine [endoplasmic reticulum] | several | - | SLC22A5 | -
(reversible) | hexadecenoylcarnitine(9) [cytosol] + L-carnitine [endoplasmic reticulum] -> hexadecenoylcarnitine(9) [endoplasmic reticulum] + L-carnitine [cytosol] | several | - | SLC22A5 | -
(reversible) (No1) | CoA [endoplasmic reticulum] + hexadecenoylcarnitine(9) [endoplasmic reticulum] + 7.215e-06 prot_P43155 [extracellular] -> 7-hexadecenoyl-CoA [endoplasmic reticulum] + L-carnitine [endoplasmic reticulum] | several | - | CRAT | -
(No1) | 7-hexadecenoyl-CoA [endoplasmic reticulum] + L-carnitine [endoplasmic reticulum] + 7.215e-06 prot_P43155 [extracellular] -> CoA [endoplasmic reticulum] + hexadecenoylcarnitine(9) [endoplasmic reticulum] | several | - | CRAT | -
(reversible) | L-carnitine [endoplasmic reticulum] + tetradecenoylcarnitine(5) [cytosol] -> L-carnitine [cytosol] + tetradecenoylcarnitine(5) [endoplasmic reticulum] | several | - | SLC22A5 | -
HMR_2807 | L-carnitine [cytosol] + palmitoleoyl-carnitine [endoplasmic reticulum] -> L-carnitine [endoplasmic reticulum] + palmitoleoyl-carnitine [cytosol] | several | - | SLC22A5 | -
(reversible) | L-carnitine [endoplasmic reticulum] + tetradecenoylcarnitine(7) [cytosol] -> L-carnitine [cytosol] + tetradecenoylcarnitine(7) [endoplasmic reticulum] | several | - | SLC22A5 | -
HMR_2811 | heptadecanoylcarnitine [endoplasmic reticulum] + L-carnitine [cytosol] -> heptadecanoylcarnitine [cytosol] + L-carnitine [endoplasmic reticulum] | several | - | SLC22A5 | -
(reversible) | heptadecanoylcarnitine [cytosol] + L-carnitine [endoplasmic reticulum] -> heptadecanoylcarnitine [endoplasmic reticulum] + L-carnitine [cytosol] | several | - | SLC22A5 | -
(No1) | CoA [endoplasmic reticulum] + heptadecanoylcarnitine [endoplasmic reticulum] + 7.215e-06 prot_P43155 [extracellular] -> heptadecanoyl-CoA [endoplasmic reticulum] + L-carnitine [endoplasmic reticulum] | several | - | CRAT | -
(reversible) (No1) | heptadecanoyl-CoA [endoplasmic reticulum] + L-carnitine [endoplasmic reticulum] + 7.215e-06 prot_P43155 [extracellular] -> CoA [endoplasmic reticulum] + heptadecanoylcarnitine [endoplasmic reticulum] | several | - | CRAT | -
(reversible) | L-carnitine [endoplasmic reticulum] + tetradecenoylcarnitine(9) [cytosol] -> L-carnitine [cytosol] + tetradecenoylcarnitine(9) [endoplasmic reticulum] | several | - | SLC22A5 | -
HMR_2813 | heptadecenoylcarnitine(7) [endoplasmic reticulum] + L-carnitine [cytosol] -> heptadecenoylcarnitine(7) [cytosol] + L-carnitine [endoplasmic reticulum] | several | - | SLC22A5 | -
(reversible) | heptadecenoylcarnitine(7) [cytosol] + L-carnitine [endoplasmic reticulum] -> heptadecenoylcarnitine(7) [endoplasmic reticulum] + L-carnitine [cytosol] | several | - | SLC22A5 | -
(reversible) (No1) | CoA [endoplasmic reticulum] + heptadecenoylcarnitine(7) [endoplasmic reticulum] + 7.215e-06 prot_P43155 [extracellular] -> (10Z)-heptadecenoyl-CoA [endoplasmic reticulum] + L-carnitine [endoplasmic reticulum] | several | - | CRAT | -
(No1) | (10Z)-heptadecenoyl-CoA [endoplasmic reticulum] + L-carnitine [endoplasmic reticulum] + 7.215e-06 prot_P43155 [extracellular] -> CoA [endoplasmic reticulum] + heptadecenoylcarnitine(7) [endoplasmic reticulum] | several | - | CRAT | -
(reversible) | L-carnitine [endoplasmic reticulum] + pentadecanoylcarnitine [cytosol] -> L-carnitine [cytosol] + pentadecanoylcarnitine [endoplasmic reticulum] | several | - | SLC22A5 | -
HMR_2815 | heptadecenoylcarnitine(8) [endoplasmic reticulum] + L-carnitine [cytosol] -> heptadecenoylcarnitine(8) [cytosol] + L-carnitine [endoplasmic reticulum] | several | - | SLC22A5 | -
(reversible) | heptadecenoylcarnitine(8) [cytosol] + L-carnitine [endoplasmic reticulum] -> heptadecenoylcarnitine(8) [endoplasmic reticulum] + L-carnitine [cytosol] | several | - | SLC22A5 | -
(reversible) (No1) | CoA [endoplasmic reticulum] + heptadecenoylcarnitine(8) [endoplasmic reticulum] + 7.215e-06 prot_P43155 [extracellular] -> 9-heptadecenoyl-CoA [endoplasmic reticulum] + L-carnitine [endoplasmic reticulum] | several | - | CRAT | -
(No1) | 9-heptadecenoyl-CoA [endoplasmic reticulum] + L-carnitine [endoplasmic reticulum] + 7.215e-06 prot_P43155 [extracellular] -> CoA [endoplasmic reticulum] + heptadecenoylcarnitine(8) [endoplasmic reticulum] | several | - | CRAT | -
(reversible) | L-carnitine [endoplasmic reticulum] + L-palmitoylcarnitine [cytosol] -> L-carnitine [cytosol] + L-palmitoylcarnitine [endoplasmic reticulum] | several | - | SLC22A5 | -
HMR 2817 | L-carnitine [cytosol] + stearoylcarnitine [endoplasmic reticulum] -> L-carnitine [endoplasmic reticulum] + stearoylcarnitine [cytosol] | several | - | SLC22A5 | -
(reversible) | L-carnitine [endoplasmic reticulum] + palmitoleoyl-carnitine [cytosol] -> L-carnitine [cytosol] + palmitoleoyl-carnitine [endoplasmic reticulum] | several | - | SLC22A5 | -
HMR 2821 | L-carnitine [cytosol] + octadecenoylcarnitine(5) [endoplasmic reticulum] -> L-carnitine [endoplasmic reticulum] + octadecenoylcarnitine(5) [cytosol] | several | - | SLC22A5 | -
(reversible) | L-carnitine [endoplasmic reticulum] + stearoylcarnitine [cytosol] -> L-carnitine [cytosol] + stearoylcarnitine [endoplasmic reticulum] | several | - | SLC22A5 | -
HMR_2823 | L-carnitine [cytosol] + octadecenoylcarnitine(7) [endoplasmic reticulum] -> L-carnitine [endoplasmic reticulum] + octadecenoylcarnitine(7) [cytosol] | several | - | SLC22A5 | -
(reversible) | L-carnitine [endoplasmic reticulum] + octadecenoylcarnitine(5) [cytosol] -> L-carnitine [cytosol] + octadecenoylcarnitine(5) [endoplasmic reticulum] | several | - | SLC22A5 | -
HMR_2831 | L-carnitine [cytosol] + octadecenoylcarnitine(11) [endoplasmic reticulum] -> L-carnitine [endoplasmic reticulum] + octadecenoylcarnitine(11) [cytosol] | several | - | SLC22A5 | -
(reversible) | L-carnitine [endoplasmic reticulum] + octadecenoylcarnitine(7) [cytosol] -> L-carnitine [cytosol] + octadecenoylcarnitine(7) [endoplasmic reticulum] | several | - | SLC22A5 | -
HMR_2835 | L-carnitine [cytosol] + nonadecanoylcarnitine [endoplasmic reticulum] -> L-carnitine [endoplasmic reticulum] + nonadecanoylcarnitine [cytosol] | several | - | SLC22A5 | -
(reversible) | L-carnitine [endoplasmic reticulum] + octadecenoylcarnitine(11) [cytosol] -> L-carnitine [cytosol] + octadecenoylcarnitine(11) [endoplasmic reticulum] | several | - | SLC22A5 | -
HMR_2837 | eicosanoylcarnitine [endoplasmic reticulum] + L-carnitine [cytosol] -> eicosanoylcarnitine [cytosol] + L-carnitine [endoplasmic reticulum] | several | - | SLC22A5 | -
(reversible) | eicosanoylcarnitine [cytosol] + L-carnitine [endoplasmic reticulum] -> eicosanoylcarnitine [endoplasmic reticulum] + L-carnitine [cytosol] | several | - | SLC22A5 | -
(No1) | CoA [endoplasmic reticulum] + eicosanoylcarnitine [endoplasmic reticulum] + 7.215e-06 prot_P43155 [extracellular] -> eicosanoyl-CoA [endoplasmic reticulum] + L-carnitine [endoplasmic reticulum] | several | - | CRAT | -
(reversible) (No1) | eicosanoyl-CoA [endoplasmic reticulum] + L-carnitine [endoplasmic reticulum] + 7.215e-06 prot_P43155 [extracellular] -> CoA [endoplasmic reticulum] + eicosanoylcarnitine [endoplasmic reticulum] | several | - | CRAT | -
(reversible) | L-carnitine [endoplasmic reticulum] + nonadecanoylcarnitine [cytosol] -> L-carnitine [cytosol] + nonadecanoylcarnitine [endoplasmic reticulum] | several | - | SLC22A5 | -
HMR_2839 | eicosenoylcarnitine(9) [endoplasmic reticulum] + L-carnitine [cytosol] -> eicosenoylcarnitine(9) [cytosol] + L-carnitine [endoplasmic reticulum] | several | - | SLC22A5 | -
(reversible) | eicosenoylcarnitine(9) [cytosol] + L-carnitine [endoplasmic reticulum] -> eicosenoylcarnitine(9) [endoplasmic reticulum] + L-carnitine [cytosol] | several | - | SLC22A5 | -
(reversible) (No1) | CoA [endoplasmic reticulum] + eicosenoylcarnitine(9) [endoplasmic reticulum] + 7.215e-06 prot_P43155 [extracellular] -> (11Z)-eicosenoyl-CoA [endoplasmic reticulum] + L-carnitine [endoplasmic reticulum] | several | - | CRAT | -
(No1) | (11Z)-eicosenoyl-CoA [endoplasmic reticulum] + L-carnitine [endoplasmic reticulum] + 7.215e-06 prot_P43155 [extracellular] -> CoA [endoplasmic reticulum] + eicosenoylcarnitine(9) [endoplasmic reticulum] | several | - | CRAT | -
(reversible) | eicosenoylcarnitine(11) [cytosol] + L-carnitine [endoplasmic reticulum] -> eicosenoylcarnitine(11) [endoplasmic reticulum] + L-carnitine [cytosol] | several | - | SLC22A5 | -
HMR_2841 | eicosenoylcarnitine(11) [endoplasmic reticulum] + L-carnitine [cytosol] -> eicosenoylcarnitine(11) [cytosol] + L-carnitine [endoplasmic reticulum] | several | - | SLC22A5 | -
(reversible) | eicosenoylcarnitine(7) [cytosol] + L-carnitine [endoplasmic reticulum] -> eicosenoylcarnitine(7) [endoplasmic reticulum] + L-carnitine [cytosol] | several | - | SLC22A5 | -
HMR_2843 | eicosenoylcarnitine(7) [endoplasmic reticulum] + L-carnitine [cytosol] -> eicosenoylcarnitine(7) [cytosol] + L-carnitine [endoplasmic reticulum] | several | - | SLC22A5 | -
(reversible) | heneicosanoylcarnitine [cytosol] + L-carnitine [endoplasmic reticulum] -> heneicosanoylcarnitine [endoplasmic reticulum] + L-carnitine [cytosol] | several | - | SLC22A5 | -
HMR_2849 | heneicosanoylcarnitine [endoplasmic reticulum] + L-carnitine [cytosol] -> heneicosanoylcarnitine [cytosol] + L-carnitine [endoplasmic reticulum] | several | - | SLC22A5 | -
(reversible) | docosanoylcarnitine [cytosol] + L-carnitine [endoplasmic reticulum] -> docosanoylcarnitine [endoplasmic reticulum] + L-carnitine [cytosol] | several | - | SLC22A5 | -
HMR 2851 | docosanoylcarnitine [endoplasmic reticulum] + L-carnitine [cytosol] -> docosanoylcarnitine [cytosol] + L-carnitine [endoplasmic reticulum] | several | - | SLC22A5 | -
(reversible) | docosenoylcarnitine [cytosol] + L-carnitine [endoplasmic reticulum] -> docosenoylcarnitine [endoplasmic reticulum] + L-carnitine [cytosol] | several | - | SLC22A5 | -
HMR_2853 | docosenoylcarnitine [endoplasmic reticulum] + L-carnitine [cytosol] -> docosenoylcarnitine [cytosol] + L-carnitine [endoplasmic reticulum] | several | - | SLC22A5 | -
(reversible) | docosenoylcarnitine(11) [cytosol] + L-carnitine [endoplasmic reticulum] -> docosenoylcarnitine(11) [endoplasmic reticulum] + L-carnitine [cytosol] | several | - | SLC22A5 | -
HMR_2855 | docosenoylcarnitine(11) [endoplasmic reticulum] + L-carnitine [cytosol] -> docosenoylcarnitine(11) [cytosol] + L-carnitine [endoplasmic reticulum] | several | - | SLC22A5 | -
(reversible) | L-carnitine [endoplasmic reticulum] + octadecatrienoylcarnitine [cytosol] -> L-carnitine [cytosol] + octadecatrienoylcarnitine [endoplasmic reticulum] | several | - | SLC22A5 | -
HMR 2857 | L-carnitine [cytosol] + octadecatrienoylcarnitine [endoplasmic reticulum] -> L-carnitine [endoplasmic reticulum] + octadecatrienoylcarnitine [cytosol] | several | - | SLC22A5 | -
(reversible) | docosahexaenoylcarnitine [cytosol] + L-carnitine [endoplasmic reticulum] -> docosahexaenoylcarnitine [endoplasmic reticulum] + L-carnitine [cytosol] | several | - | SLC22A5 | -
HMR_2869 | docosahexaenoylcarnitine [endoplasmic reticulum] + L-carnitine [cytosol] -> docosahexaenoylcarnitine [cytosol] + L-carnitine [endoplasmic reticulum] | several | - | SLC22A5 | -
(reversible) | L-carnitine [endoplasmic reticulum] + linoleic-carnitine [cytosol] -> L-carnitine [cytosol] + linoleic-carnitine [endoplasmic reticulum] | several | - | SLC22A5 | -
HMR_2880 | L-carnitine [cytosol] + linoleic-carnitine [endoplasmic reticulum] -> L-carnitine [endoplasmic reticulum] + linoleic-carnitine [cytosol] | several | - | SLC22A5 | -
(reversible) | gamma-linolenoylcarnitine [cytosol] + L-carnitine [endoplasmic reticulum] -> gamma-linolenoylcarnitine [endoplasmic reticulum] + L-carnitine [cytosol] | several | - | SLC22A5 | -
HMR 2884 | gamma-linolenoylcarnitine [endoplasmic reticulum] + L-carnitine [cytosol] -> gamma-linolenoylcarnitine [cytosol] + L-carnitine [endoplasmic reticulum] | several | - | SLC22A5 | -
(reversible) | eicosatrienoylcarnitine [cytosol] + L-carnitine [endoplasmic reticulum] -> eicosatrienoylcarnitine [endoplasmic reticulum] + L-carnitine [cytosol] | several | - | SLC22A5 | -
HMR 2888 | eicosatrienoylcarnitine [endoplasmic reticulum] + L-carnitine [cytosol] -> eicosatrienoylcarnitine [cytosol] + L-carnitine [endoplasmic reticulum] | several | - | SLC22A5 | -
(reversible) | arachidonyl-carnitine [cytosol] + L-carnitine [endoplasmic reticulum] -> arachidonyl-carnitine [endoplasmic reticulum] + L-carnitine [cytosol] | several | - | SLC22A5 | -
HMR_2892 | arachidonyl-carnitine [endoplasmic reticulum] + L-carnitine [cytosol] -> arachidonyl-carnitine [cytosol] + L-carnitine [endoplasmic reticulum] | several | - | SLC22A5 | -
(reversible) | L-carnitine [endoplasmic reticulum] + ocosatetraenoylcarnitine [cytosol] -> L-carnitine [cytosol] + ocosatetraenoylcarnitine [endoplasmic reticulum] | several | - | SLC22A5 | -
HMR_2896 | L-carnitine [cytosol] + ocosatetraenoylcarnitine [endoplasmic reticulum] -> L-carnitine [endoplasmic reticulum] + ocosatetraenoylcarnitine [cytosol] | several | - | SLC22A5 | -
(reversible) | eicosadienoylcarnitine [cytosol] + L-carnitine [endoplasmic reticulum] -> eicosadienoylcarnitine [endoplasmic reticulum] + L-carnitine [cytosol] | several | - | SLC22A5 | -
HMR_2900 | eicosadienoylcarnitine [endoplasmic reticulum] + L-carnitine [cytosol] -> eicosadienoylcarnitine [cytosol] + L-carnitine [endoplasmic reticulum] | several | - | SLC22A5 | -
(reversible) | L-carnitine [endoplasmic reticulum] + tricosanoylcarnitine [cytosol] -> L-carnitine [cytosol] + tricosanoylcarnitine [endoplasmic reticulum] | several | - | SLC22A5 | -
HMR_2907 | L-carnitine [cytosol] + tricosanoylcarnitine [endoplasmic reticulum] -> L-carnitine [endoplasmic reticulum] + tricosanoylcarnitine [cytosol] | several | - | SLC22A5 | -
(reversible) | L-carnitine [endoplasmic reticulum] + tetracosanoylcarnitine [cytosol] -> L-carnitine [cytosol] + tetracosanoylcarnitine [endoplasmic reticulum] | several | - | SLC22A5 | -
HMR_2910 | L-carnitine [cytosol] + tetracosanoylcarnitine [endoplasmic reticulum] -> L-carnitine [endoplasmic reticulum] + tetracosanoylcarnitine [cytosol] | several | - | SLC22A5 | -
(reversible) | hexacosanoylcarnitine [cytosol] + L-carnitine [endoplasmic reticulum] -> hexacosanoylcarnitine [endoplasmic reticulum] + L-carnitine [cytosol] | several | - | SLC22A5 | -
HMR_2916 | hexacosanoylcarnitine [endoplasmic reticulum] + L-carnitine [cytosol] -> hexacosanoylcarnitine [cytosol] + L-carnitine [endoplasmic reticulum] | several | - | SLC22A5 | -

Subsystem: Carnitine shuttle (endoplasmic reticular)